MetaCyc:L-ornithine biosynthesis I in an organism or community that the file does not name
Subsystem of Model Exported from COBRA Toolbox (emilpaulitz/PCM), a genome-scale metabolic model of an organism or community that the file does not name. It holds 13 reactions and 6 genes.

reaction | equation | compartment | EC | gene rule | PMID
acetyl-CoA:L-glutamate N-acetyltransferase | [FA0705] CoA 2:0 [Acetyl coenzyme A] + Glutamate + H+, proton + 23.9241 prot_Q84JF4 → N-Acetyl-L-glutamate + Coenzyme A | chloroplast | 2.3.1.1 | At2g22910 | -
acetyl-CoA:L-glutamate N-acetyltransferase (reversible) | N-Acetyl-L-glutamate + Coenzyme A + 23.9241 prot_Q84JF4 → [FA0705] CoA 2:0 [Acetyl coenzyme A] + Glutamate + H+, proton | chloroplast | 2.3.1.1 | At2g22910 | -
acetyl-CoA:L-glutamate N-acetyltransferase | [FA0705] CoA 2:0 [Acetyl coenzyme A] + Glutamate + H+, proton + 17.3483 prot_Q9ZUR7 → N-Acetyl-L-glutamate + Coenzyme A | chloroplast | 2.3.1.1 | At2g37500 | -
acetyl-CoA:L-glutamate N-acetyltransferase (reversible) | N-Acetyl-L-glutamate + Coenzyme A + 17.3483 prot_Q9ZUR7 → [FA0705] CoA 2:0 [Acetyl coenzyme A] + Glutamate + H+, proton | chloroplast | 2.3.1.1 | At2g37500 | -
acetyl-CoA:L-glutamate N-acetyltransferase | [FA0705] CoA 2:0 [Acetyl coenzyme A] + Glutamate + H+, proton + 24.0011 prot_B5X4Z4 → N-Acetyl-L-glutamate + Coenzyme A | chloroplast | 2.3.1.1 | At4g37670 | -
acetyl-CoA:L-glutamate N-acetyltransferase (reversible) | N-Acetyl-L-glutamate + Coenzyme A + 24.0011 prot_B5X4Z4 → [FA0705] CoA 2:0 [Acetyl coenzyme A] + Glutamate + H+, proton | chloroplast | 2.3.1.1 | At4g37670 | -
N2-Acetyl-L-ornithine:2-oxoglutarate aminotransferase (reversible) | Glutamate + N-Acetyl-L-glutamate 5-semialdehyde + 7.27509 prot_G00256 → alpha-Ketoglutarate, 2-Oxoglutarate + H+, proton + N-Acetylornithine | chloroplast | 2.6.1.11 | ATBay_0_1G72900 | -
N2-Acetyl-L-ornithine:2-oxoglutarate aminotransferase | alpha-Ketoglutarate, 2-Oxoglutarate + H+, proton + N-Acetylornithine + 7.27509 prot_G00256 → Glutamate + N-Acetyl-L-glutamate 5-semialdehyde | chloroplast | 2.6.1.11 | ATBay_0_1G72900 | -
N-acetyl-L-glutamate-5-semialdehyde:NADP+ 5-oxidoreductase (phosphrylating) | Nicotinamide adenine dinucleotide phosphate + Orthophosphate + H+, proton + N-Acetyl-L-glutamate 5-semialdehyde + 6.94412 prot_G00627 → Nicotinamide adenine dinucleotide phosphate - reduced + N-Acetyl-L-glutamate 5-phosphate | chloroplast | 1.2.1.38 | ATBay_0_2G19910 | -
ATP:N-acetyl-L-glutamate 5-phosphotransferase (reversible) | Adenosine 5-diphosphate + N-Acetyl-L-glutamate 5-phosphate + 0.04492 prot_G00924 → Adenosine 5-triphosphate + H+, proton + N-Acetyl-L-glutamate | chloroplast | 2.7.2.8 | ATBay_0_3G53220 | -
ATP:N-acetyl-L-glutamate 5-phosphotransferase | Adenosine 5-triphosphate + H+, proton + N-Acetyl-L-glutamate + 0.04492 prot_G00924 → Adenosine 5-diphosphate + N-Acetyl-L-glutamate 5-phosphate | chloroplast | 2.7.2.8 | ATBay_0_3G53220 | -
N-acetyl-L-glutamate-5-semialdehyde:NADP+ 5-oxidoreductase (phosphrylating) (reversible) | Nicotinamide adenine dinucleotide phosphate - reduced + N-Acetyl-L-glutamate 5-phosphate + 6.94412 prot_G00627 → Nicotinamide adenine dinucleotide phosphate + Orthophosphate + H+, proton + N-Acetyl-L-glutamate 5-semialdehyde | chloroplast | 1.2.1.38 | ATBay_0_2G19910 | -
N2-acetyl-L-ornithine amidohydrolase | H2O, water + N-Acetylornithine + 0.447825 prot_standard → Acetate + L-Ornithine + H+, proton | chloroplast | 3.5.1.14, 3.5.1.16 | - | -

Genes: At2g22910, At2g37500, At4g37670, ATBay_0_1G72900, ATBay_0_3G53220, ATBay_0_2G19910